One subsystem of Lactobacillus plantarum strain DF (Tjmoutinho/Lactobacillus), a genome-scale metabolic model of Lactiplantibacillus plantarum: 4 reactions and 4 genes.
The model file names no subsystems; reactions are grouped by the subsystem or pathway that their identifiers have in BiGG, VMH, KEGG or MetaCyc, so a group may be only a fragment of its pathway.

1. N-Acetyl-beta-alanine amidohydrolase, EC 3.5.1.21
   H2O + N-Acetyl-beta-alanine <-> Acetate + beta-Alanine  (cytosol)
   Genes: 1590_._288_._peg_._588

2. 3-aminopropanal:NAD+ oxidoreductase, EC 1.2.1.-, 1.2.1.19, 1.2.1.3
   NADH + 2 H+ + beta-Alanine <-> H2O + NAD + 3-Aminopropanal  (cytosol)
   Genes: 1590_._288_._peg_._1032

3. beta-alanyl-CoA ammonia-lyase (acryloyl-CoA-forming), EC 4.3.1.6
   beta-Alanyl-CoA <-> NH3 + Acrylyl-CoA  (cytosol)
   Genes: 1590_._288_._peg_._384

4. L-aspartate 1-carboxy-lyase (beta-alanine-forming), EC 4.1.1.11, 4.1.1.15
   L-Aspartate + H+ -> CO2 + beta-Alanine  (cytosol)
   Genes: 1590_._288_._peg_._1328

Subsystem: beta-Alanine metabolism